Glycolysis/gluconeogenesis in Bifidobacterium sp MSTE12
Subsystem of AGORA2 Bifidobacterium sp MSTE12, a genome-scale metabolic model of Bifidobacterium sp MSTE12, version 2.01. It holds 16 reactions and 15 genes.

1. alcohol dehydrogenase (ethanol) (ALCD2x), EC 1.1.1.1, 1.1.1.71
   Ethanol + NAD+ <-> Acetaldehyde + H+ + NADH  (cytosol)
   Genes: HMPREF1494_RS07145 or HMPREF1494_RS01290

2. Enolase (ENO), EC 4.2.1.11
   D-Glycerate 2-phosphate <-> H2O + Phosphoenolpyruvate  (cytosol)
   Genes: HMPREF1494_RS03525

3. Pyruvate Kinase (PYK), EC 2.7.1.40
   ADP + H+ + Phosphoenolpyruvate -> ATP + Pyruvate  (cytosol)
   Genes: HMPREF1494_RS03695

4. L-Lactate Dehydrogenase (LDH_L), EC 1.1.1.27
   L-lactate + NAD+ <-> H+ + NADH + Pyruvate  (cytosol)
   Genes: HMPREF1494_RS08940

5. Fructose-Bisphosphate Aldolase (FBA), EC 4.1.2.13
   D-Fructose 1,6-bisphosphate <-> Dihydroxyacetone phosphate + Glyceraldehyde 3-phosphate  (cytosol)
   Genes: HMPREF1494_RS06495

6. Triose-Phosphate Isomerase (TPI), EC 5.3.1.1
   Dihydroxyacetone phosphate <-> Glyceraldehyde 3-phosphate  (cytosol)
   Genes: HMPREF1494_RS08085

7. Glyceraldehyde-3-Phosphate Dehydrogenase (GAPD), EC 1.2.1.12, 1.2.1.59
   Glyceraldehyde 3-phosphate + NAD+ + phosphate <-> 3-Phospho-D-glyceroyl phosphate + H+ + NADH  (cytosol)
   Genes: HMPREF1494_RS05550

8. Phosphoglycerate Kinase (PGK), EC 2.7.2.3
   3-Phospho-D-glycerate + ATP <-> 3-Phospho-D-glyceroyl phosphate + ADP  (cytosol)
   Genes: HMPREF1494_RS10370

9. glucose-1-phosphate adenylyltransferase (GLGC), EC 2.7.7.27
   ATP + D-Glucose 1-phosphate + H+ -> ADP alpha-D-glucoside(2-) + Diphosphate  (cytosol)
   Genes: HMPREF1494_RS00430 and unknown gene

10. Hexokinase (D-Glucose:ATP) (HEX1), EC 2.7.1.1, 2.7.1.2
   ATP + D-glucose -> ADP + D-Glucose 6-phosphate + H+  (cytosol)

11. alpha-D-Glucose 6-phosphate ketol-isomerase (G6PI), EC 5.3.1.9
   D-Glucose 6-phosphate <-> beta-D-glucose 6-phosphate  (cytosol)
   Genes: HMPREF1494_RS00835

12. beta-D-Glucose 6-phosphate ketol-isomerase (G6PI3), EC 5.3.1.9
   beta-D-glucose 6-phosphate <-> D-Fructose 6-phosphate  (cytosol)
   Genes: HMPREF1494_RS00835

13. Glucose-6-Phosphate Isomerase (PGI), EC 5.3.1.9
   D-Glucose 6-phosphate <-> D-Fructose 6-phosphate  (cytosol)
   Genes: HMPREF1494_RS00835

14. Phosphoglucomutase (PGMT), EC 5.4.2.2, 5.4.2.5, 5.4.2.8
   D-Glucose 1-phosphate <-> D-Glucose 6-phosphate  (cytosol)
   Genes: HMPREF1494_RS03620 or HMPREF1494_RS01555

15. pyruvate dehydrogenase (dihydrolipoamide dehydrogenase) (PDHc), EC 1.8.1.4
   dihydrolipoamide + NAD+ -> H+ + lipoamide + NADH  (cytosol)
   Genes: HMPREF1494_RS07385

16. Phosphoglycerate Mutase (PGM), EC 5.4.2.1, 5.4.2.11, 5.4.2.12
   D-Glycerate 2-phosphate <-> 3-Phospho-D-glycerate  (cytosol)
   Genes: HMPREF1494_RS01720